A KEGG organism pathway
Organism: Kocuria rosea (Prokaryotes > Bacteria > Actinomycetota > Kocuria) (part 2 of 2)
Projected from a reference pathway through KEGG orthologs, so not all of it need apply to this organism.

## Further reactions
- Hydroxymethylbilane <=> Uroporphyrinogen III. Hydroxymethylbilane <=> Uroporphyrinogen III + H2O (R03165, EC 4.2.1.75). Catalysed by uroporphyrinogen-III synthase: EQG70_12370, EQG70_12425.
- Uroporphyrinogen III <=> Precorrin 2. 2 S-Adenosyl-L-methionine + Uroporphyrinogen III <=> 2 S-Adenosyl-L-homocysteine + Precorrin 2 (R03194, EC 2.1.1.107). Catalysed by uroporphyrin-III C-methyltransferase: cobA (EQG70_12420).
- Isocitrate <=> Glyoxylate. Isocitrate <=> Succinate + Glyoxylate (R00479, EC 4.1.3.1). Catalysed by isocitrate/methylisocitrate lyase: aceA.
- 3-Phospho-D-glycerate <=> 3-Phosphonooxypyruvate. 3-Phospho-D-glycerate + NAD+ <=> 3-Phosphonooxypyruvate + NADH + H+ (R01513, EC 1.1.1.95). Catalysed by D-3-phosphoglycerate dehydrogenase / 2-oxoglutarate reductase: EQG70_14990.
- D-Fructose 6-phosphate <=> D-Erythrose 4-phosphate. D-Fructose 6-phosphate + Orthophosphate <=> Acetyl phosphate + D-Erythrose 4-phosphate + H2O (R00761, EC 4.1.2.22). Catalysed by xylulose-5-phosphate/fructose-6-phosphate phosphoketolase: EQG70_08560.
- D-Fructose 6-phosphate <=> D-Fructose 1,6-bisphosphate. Diphosphate + D-Fructose 6-phosphate <=> Orthophosphate + D-Fructose 1,6-bisphosphate (R00764, EC 2.7.1.90). Catalysed by ATP-dependent phosphofructokinase / diphosphate-dependent phosphofructokinase: EQG70_05650.
- D-Ribose 5-phosphate <=> 5-Phospho-alpha-D-ribose 1-diphosphate. ATP + D-Ribose 5-phosphate <=> AMP + 5-Phospho-alpha-D-ribose 1-diphosphate (R01049, EC 2.7.6.1). Catalysed by ribose-phosphate pyrophosphokinase: EQG70_12800.
- L-Serine <=> O-Acetyl-L-serine. L-Serine + Acetyl-CoA <=> O-Acetyl-L-serine + CoA (R00586, EC 2.3.1.30). Catalysed by serine O-acetyltransferase: EQG70_01835, EQG70_02190, cysE (EQG70_07820).
- Hydrogen sulfide + O-Acetyl-L-serine <=> Acetate + L-Cysteine. O-Acetyl-L-serine + Hydrogen sulfide <=> L-Cysteine + Acetate (R00897, EC 2.5.1.47). Catalysed by cysteine synthase: cysK (EQG70_01660), cysK (EQG70_07825), cysK (EQG70_08630).
- L-Serine <=> 5,10-Methylenetetrahydromethanopterin. L-Serine + 5,6,7,8-Tetrahydromethanopterin <=> 5,10-Methylenetetrahydromethanopterin + Glycine + H2O (R09099, EC 2.1.2.1). Catalysed by glycine hydroxymethyltransferase: EQG70_13340, EQG70_16530.
- 2-Phospho-D-glycerate <=> 3-Phospho-D-glycerate (R01518, EC 5.4.2.11). Catalysed by 2,3-bisphosphoglycerate-dependent phosphoglycerate mutase: EQG70_13995.
- alpha-D-Glucose 6-phosphate <=> beta-D-Fructose 6-phosphate (R02740, EC 5.3.1.9). Catalysed by glucose-6-phosphate isomerase: EQG70_10425.
- Toluate <=> cis-1,2-Dihydroxy-4-methylcyclohexa-3,5-diene-1-carboxylate. Toluate + Oxygen + NADPH + H+ <=> cis-1,2-Dihydroxy-4-methylcyclohexa-3,5-diene-1-carboxylate + NADP+ (R05291, EC 1.14.12.-). Catalysed by benzoate/toluate 1,2-dioxygenase subunit alpha: benA; benzoate/toluate 1,2-dioxygenase subunit beta: benB; benzoate/toluate 1,2-dioxygenase reductase component: EQG70_04350.
- cis-1,2-Dihydroxy-4-methylcyclohexa-3,5-diene-1-carboxylate <=> 4-Methylcatechol. cis-1,2-Dihydroxy-4-methylcyclohexa-3,5-diene-1-carboxylate + NADP+ <=> 4-Methylcatechol + CO2 + NADPH + H+ (R05293, EC 1.3.1.67). Catalysed by dihydroxycyclohexadiene carboxylate dehydrogenase: EQG70_04345.
- Homogentisate <=> 4-Maleylacetoacetate. Homogentisate + Oxygen <=> 4-Maleylacetoacetate (R02519, EC 1.13.11.5). Catalysed by homogentisate 1,2-dioxygenase: EQG70_03510.
- Benzene-1,2,4-triol <=> 2-Maleylacetate. Benzene-1,2,4-triol + Oxygen <=> 2-Maleylacetate (R03891, EC 1.13.11.37). Catalysed by hydroxyquinol 1,2-dioxygenase: EQG70_02210.
- Benzene-1,2,4-triol <=> 3-Hydroxy-cis,cis-muconate. Benzene-1,2,4-triol + Oxygen <=> 3-Hydroxy-cis,cis-muconate (R04061, EC 1.13.11.37). Catalysed by hydroxyquinol 1,2-dioxygenase: EQG70_02210.
- 2,5-Dihydroxybenzoate <=> Maleylpyruvate. 2,5-Dihydroxybenzoate + Oxygen <=> Maleylpyruvate (R02656, EC 1.13.11.4). Catalysed by gentisate 1,2-dioxygenase: EQG70_12065.
- Maleylpyruvate <=> 3-Fumarylpyruvate (R03868, EC 5.2.1.4). Catalysed by maleylpyruvate isomerase: EQG70_06365, EQG70_12055.
- 3-Fumarylpyruvate <=> Fumarate + Pyruvate. 3-Fumarylpyruvate + H2O <=> Fumarate + Pyruvate (R01085, EC 3.7.1.5). Catalysed by acylpyruvate hydrolase: EQG70_08250, EQG70_12060.
- 3,4-Dihydroxybenzoate <=> 3-Carboxy-cis,cis-muconate. 3,4-Dihydroxybenzoate + Oxygen <=> 3-Carboxy-cis,cis-muconate (R01631, EC 1.13.11.3). Catalysed by protocatechuate 3,4-dioxygenase, alpha subunit: pcaG (EQG70_05740); protocatechuate 3,4-dioxygenase, beta subunit: pcaH (EQG70_05735).
- 3,4-Dihydroxybenzoate <=> 4-Carboxy-2-hydroxymuconate semialdehyde. 3,4-Dihydroxybenzoate + Oxygen <=> 4-Carboxy-2-hydroxymuconate semialdehyde (R01632, EC 1.13.11.8). Catalysed by protocatechuate 4,5-dioxygenase, beta chain: EQG70_17000.
- Formate <=> CO2. Formate + NAD+ <=> H+ + CO2 + NADH (R00519, EC 1.17.1.9). Catalysed by formate dehydrogenase major subunit: EQG70_16420, EQG70_16425; formate dehydrogenase iron-sulfur subunit: EQG70_16430.
- 4-Hydroxybenzoate <=> 3,4-Dihydroxybenzoate. 4-Hydroxybenzoate + Oxygen + NADPH + H+ <=> 3,4-Dihydroxybenzoate + NADP+ + H2O (R01298, EC 1.14.13.2). Catalysed by p-hydroxybenzoate 3-monooxygenase: EQG70_05730.
- 3-Hydroxybenzoate <=> 2,5-Dihydroxybenzoate. 3-Hydroxybenzoate + Oxygen + NADH + H+ <=> 2,5-Dihydroxybenzoate + NAD+ + H2O (R02589, EC 1.14.13.24). Catalysed by 3-hydroxybenzoate 6-monooxygenase: EQG70_12080.
- Benzoate <=> (1R,6S)-1,6-Dihydroxycyclohexa-2,4-diene-1-carboxylate. Benzoate + NADPH + H+ + Oxygen <=> (1R,6S)-1,6-Dihydroxycyclohexa-2,4-diene-1-carboxylate + NADP+ (R05622, EC 1.14.12.10). Catalysed by benzoate/toluate 1,2-dioxygenase subunit alpha: benA; benzoate/toluate 1,2-dioxygenase subunit beta: benB; benzoate/toluate 1,2-dioxygenase reductase component: EQG70_04350.
- 2,3-Dihydroxytoluene <=> 2-Hydroxy-6-keto-2,4-heptadienoate. 2,3-Dihydroxytoluene + Oxygen <=> 2-Hydroxy-6-keto-2,4-heptadienoate (R04089, EC 1.13.11.2). Catalysed by catechol 2,3-dioxygenase: EQG70_17560; catechol 2,3-dioxygenase: EQG70_01130.
- Formaldehyde <=> Formate. Formaldehyde + NAD+ + H2O <=> Formate + NADH + H+ (R00604, EC 1.2.1.46). Catalysed by glutathione-independent formaldehyde dehydrogenase: EQG70_02060, fdhA (EQG70_08080).
- 3-Hydroxybenzaldehyde <=> 3-Hydroxybenzoate. 3-Hydroxybenzaldehyde + NAD+ + H2O <=> 3-Hydroxybenzoate + NADH + H+ (R07667, EC 1.2.1.28). Catalysed by benzaldehyde dehydrogenase (NAD): EQG70_02635.
- 4-Hydroxybenzaldehyde <=> 4-Hydroxybenzoate. 4-Hydroxybenzaldehyde + NAD+ + H2O <=> 4-Hydroxybenzoate + NADH + H+ (R01293, EC 1.2.1.28). Catalysed by benzaldehyde dehydrogenase (NAD): EQG70_02635.
- D-Gluconic acid <=> 6-Phospho-D-gluconate. ATP + D-Gluconic acid <=> ADP + 6-Phospho-D-gluconate (R01737, EC 2.7.1.12). Catalysed by gluconokinase: EQG70_03535, EQG70_17680.
- L-Aspartate 4-semialdehyde <=> (2S,4S)-4-Hydroxy-2,3,4,5-tetrahydrodipicolinate. L-Aspartate 4-semialdehyde + Pyruvate <=> (2S,4S)-4-Hydroxy-2,3,4,5-tetrahydrodipicolinate + H2O (R10147, EC 4.3.3.7). Catalysed by 4-hydroxy-tetrahydrodipicolinate synthase: dapA (EQG70_02120), EQG70_09085, EQG70_10405, dapA (EQG70_11800), EQG70_17830.
- L-2,4-Diaminobutanoate <=> 1,3-Diaminopropane. L-2,4-Diaminobutanoate <=> 1,3-Diaminopropane + CO2 (R07650, EC 4.1.1.86). Catalysed by L-2,4-diaminobutyrate decarboxylase: EQG70_16050.
- 5-Hydroxyectoine <=> (2S,3S)-2-Acetamido-3-hydroxy-4-aminobutyrate. 5-Hydroxyectoine + H2O <=> (2S,3S)-2-Acetamido-3-hydroxy-4-aminobutyrate (R13638, EC 3.5.4.44). Catalysed by ectoine hydrolase: EQG70_03255.
- Xanthine <=> Urate. Xanthine + NAD+ + H2O <=> Urate + NADH + H+ (R02103, EC 1.17.1.4). Catalysed by xanthine dehydrogenase small subunit: EQG70_15740; xanthine dehydrogenase large subunit: xdhB (EQG70_15745).
- Urate <=> 5-Hydroxyisourate. Urate + Oxygen + H2O <=> 5-Hydroxyisourate + Hydrogen peroxide (R02106, EC 1.7.3.3). Catalysed by urate oxidase: pucL (EQG70_15655).
- 5-Hydroxyisourate <=> 5-Hydroxy-2-oxo-4-ureido-2,5-dihydro-1H-imidazole-5-carboxylate. 5-Hydroxyisourate + H2O <=> 5-Hydroxy-2-oxo-4-ureido-2,5-dihydro-1H-imidazole-5-carboxylate (R06601, EC 3.5.2.17). Catalysed by 5-hydroxyisourate hydrolase: uraH (EQG70_15650).
- 5-Hydroxy-2-oxo-4-ureido-2,5-dihydro-1H-imidazole-5-carboxylate <=> (S)-Allantoin. 5-Hydroxy-2-oxo-4-ureido-2,5-dihydro-1H-imidazole-5-carboxylate <=> (S)-Allantoin + CO2 (R06604, EC 4.1.1.97). Catalysed by 2-oxo-4-hydroxy-4-carboxy-5-ureidoimidazoline decarboxylase: uraD (EQG70_15645).
- (S)-Allantoin <=> Allantoate. (S)-Allantoin + H2O <=> Allantoate (R02425, EC 3.5.2.5). Catalysed by allantoinase: allB (EQG70_15720).
- Urea <=> HCO3- + Ammonia. Urea + 2 H2O <=> HCO3- + 2 Ammonia (R13420, EC 3.5.1.5). Catalysed by urease subunit alpha: ureC (EQG70_15545); urease subunit beta: EQG70_15540; urease subunit gamma: EQG70_15535.
- Ammonia <=> L-Glutamine. ATP + L-Glutamate + Ammonia <=> ADP + Orthophosphate + L-Glutamine (R00253, EC 6.3.1.2). Catalysed by glutamine synthetase: EQG70_02750, glnA (EQG70_11130), glnA (EQG70_11140).
- (S)-Ureidoglycine <=> (S)-Ureidoglycolate. (S)-Ureidoglycine + H2O <=> (S)-Ureidoglycolate + Ammonia (R05554, EC 3.5.3.26). Catalysed by (S)-ureidoglycine aminohydrolase: EQG70_15695.
- 1,3,7-Trimethyluric acid <=> 3,6,8-Trimethylallantoin. 1,3,7-Trimethyluric acid + Oxygen + 2 H2O <=> 3,6,8-Trimethylallantoin + CO2 + Hydrogen peroxide (R07981, EC 1.7.3.3). Catalysed by urate oxidase: pucL.
- Acrylic acid <=> Acrylamide. Acrylic acid + Ammonia <=> Acrylamide + H2O (R05551, EC 3.5.1.4). Catalysed by amidase: EQG70_00550, EQG70_02255, EQG70_14490.
- O-Succinyl-L-homoserine + Hydrogen sulfide <=> L-Homocysteine + Succinate (R01288, EC 2.5.1.48). Catalysed by cystathionine gamma-synthase: EQG70_14005, EQG70_15325.
- Hydrogen sulfide <=> Polysulfide. n Hydrogen sulfide + n Quinone <=> Polysulfide + n Hydroquinone (R10152, EC 1.8.5.4). Catalysed by sulfide:quinone oxidoreductase: EQG70_01180.
- 3-Oxoadipate <=> 2-Maleylacetate. 3-Oxoadipate + NAD+ <=> 2-Maleylacetate + NADH + H+ (R02988, EC 1.3.1.32). Catalysed by maleylacetate reductase: EQG70_02220.
- 3-Oxoadipate <=> 2-Maleylacetate. 3-Oxoadipate + NADP+ <=> 2-Maleylacetate + NADPH + H+ (R02989, EC 1.3.1.32). Catalysed by maleylacetate reductase: EQG70_02220.
- 3-Oxoadipate <=> 3-Oxoadipyl-CoA. Succinyl-CoA + 3-Oxoadipate <=> Succinate + 3-Oxoadipyl-CoA (R02990, EC 2.8.3.6). Catalysed by 3-oxoadipate CoA-transferase, alpha subunit: EQG70_05765; 3-oxoadipate CoA-transferase, beta subunit: EQG70_05770.
- Thiosulfate <=> Sulfite. Thiosulfate + Cyanide ion <=> Sulfite + Thiocyanate (R01931, EC 2.8.1.1). Catalysed by thiosulfate/3-mercaptopyruvate sulfurtransferase: EQG70_10910, EQG70_15315.
- D-Glucose 1-phosphate <=> UDP-glucose. UTP + D-Glucose 1-phosphate <=> Diphosphate + UDP-glucose (R00289, EC 2.7.7.9). Catalysed by UTP--glucose-1-phosphate uridylyltransferase: galU (EQG70_06190).
- UDP-glucose <=> UDP-glucuronate. UDP-glucose + H2O + 2 NAD+ <=> UDP-glucuronate + 2 NADH + 2 H+ (R00286, EC 1.1.1.22). Catalysed by UDPglucose 6-dehydrogenase: EQG70_07565.
- O-Phospho-L-serine <=> L-Serine. O-Phospho-L-serine + H2O <=> L-Serine + Orthophosphate (R00582, EC 3.1.3.3). Catalysed by phosphoserine phosphatase: serB (EQG70_10225).
- Ethanol <=> Acetaldehyde. Ethanol + NADP+ <=> Acetaldehyde + NADPH + H+ (R00746, EC 1.1.1.2). Catalysed by alcohol dehydrogenase (NADP+): EQG70_02330, EQG70_04400, EQG70_07605.
- Ethanol <=> Acetaldehyde. Ethanol + NAD+ <=> Acetaldehyde + NADH + H+ (R00754, EC 1.1.1.1). Catalysed by alcohol dehydrogenase, propanol-preferring: adhP (EQG70_12275), EQG70_16005.
- D-Fructose 1-phosphate <=> Glycerone phosphate. D-Fructose 1-phosphate <=> Glycerone phosphate + D-Glyceraldehyde (R02568, EC 4.1.2.13). Catalysed by fructose-bisphosphate aldolase, class II: EQG70_03180.
- alpha-D-Glucose <=> beta-D-Glucose (R01602, EC 5.1.3.3). Catalysed by aldose 1-epimerase: EQG70_16810.
- beta-D-Glucose <=> beta-D-Glucose 6-phosphate. Polyphosphate + beta-D-Glucose <=> Polyphosphate + beta-D-Glucose 6-phosphate (R02187, EC 2.7.1.63). Catalysed by polyphosphate glucokinase: EQG70_01095, EQG70_04700, EQG70_11160.
- alpha-D-Glucose <=> alpha-D-Glucose 6-phosphate. Polyphosphate + alpha-D-Glucose <=> Polyphosphate + alpha-D-Glucose 6-phosphate (R02189, EC 2.7.1.63). Catalysed by polyphosphate glucokinase: EQG70_01095, EQG70_04700, EQG70_11160.
- D-Glucose 1-phosphate <=> alpha-D-Glucose 6-phosphate (R00959, EC 5.4.2.2). Catalysed by phosphoglucomutase: EQG70_14500.
- myo-Inositol <=> 2,4,6/3,5-Pentahydroxycyclohexanone. myo-Inositol + NAD+ <=> 2,4,6/3,5-Pentahydroxycyclohexanone + NADH + H+ (R01183, EC 1.1.1.18). Catalysed by myo-inositol 2-dehydrogenase / D-chiro-inositol 1-dehydrogenase: iolG (EQG70_02240), EQG70_02245, EQG70_10670, EQG70_13500, EQG70_13555.
- 2,4,6/3,5-Pentahydroxycyclohexanone <=> 3D-3,5/4-Trihydroxycyclohexane-1,2-dione. 2,4,6/3,5-Pentahydroxycyclohexanone <=> 3D-3,5/4-Trihydroxycyclohexane-1,2-dione + H2O (R02782, EC 4.2.1.44). Catalysed by inosose dehydratase: EQG70_13585.
- 3D-3,5/4-Trihydroxycyclohexane-1,2-dione <=> 5-Deoxy-D-glucuronate. 3D-3,5/4-Trihydroxycyclohexane-1,2-dione + H2O <=> 5-Deoxy-D-glucuronate (R08603, EC 3.7.1.22). Catalysed by 3D-(3,5/4)-trihydroxycyclohexane-1,2-dione acylhydrolase (decyclizing): iolD (EQG70_13565).
- 5-Deoxy-D-glucuronate <=> 2-Deoxy-5-keto-D-gluconic acid (R08503, EC 5.3.1.30). Catalysed by 5-deoxy-glucuronate isomerase: iolB (EQG70_13525).
- 2-Deoxy-5-keto-D-gluconic acid <=> 2-Deoxy-5-keto-D-gluconic acid 6-phosphate. 2-Deoxy-5-keto-D-gluconic acid + ATP <=> 2-Deoxy-5-keto-D-gluconic acid 6-phosphate + ADP (R05661, EC 2.7.1.92). Catalysed by 5-dehydro-2-deoxygluconokinase: iolC (EQG70_13575).
- Benzoyl phosphate <=> Benzoate. Benzoyl phosphate + H2O <=> Benzoate + Orthophosphate (R01421, EC 3.6.1.7). Catalysed by acylphosphatase: EQG70_04170.
- L-Homoserine <=> O-Phospho-L-homoserine. ATP + L-Homoserine <=> ADP + O-Phospho-L-homoserine (R01771, EC 2.7.1.39). Catalysed by homoserine kinase: EQG70_07070.
- O-Phospho-L-homoserine <=> L-Threonine. O-Phospho-L-homoserine + H2O <=> L-Threonine + Orthophosphate (R01466, EC 4.2.3.1). Catalysed by threonine synthase: EQG70_07065.
- L-Threonine <=> Glycine. L-Threonine <=> Glycine + Acetaldehyde (R00751, EC 4.1.2.48). Catalysed by threonine aldolase: EQG70_00870, EQG70_02780.
- L-Homoserine <=> L-Aspartate 4-semialdehyde. L-Homoserine + NAD+ <=> L-Aspartate 4-semialdehyde + NADH + H+ (R01773, EC 1.1.1.3). Catalysed by homoserine dehydrogenase: EQG70_07060.
- L-Homoserine <=> L-Aspartate 4-semialdehyde. L-Homoserine + NADP+ <=> L-Aspartate 4-semialdehyde + NADPH + H+ (R01775, EC 1.1.1.3). Catalysed by homoserine dehydrogenase: EQG70_07060.
- L-Homoserine <=> O-Succinyl-L-homoserine. Succinyl-CoA + L-Homoserine <=> CoA + O-Succinyl-L-homoserine (R01777, EC 2.3.1.46). Catalysed by homoserine O-acetyltransferase/O-succinyltransferase: EQG70_12110.
- L-Rhamnose <=> L-Rhamnulose (R02437, EC 5.3.1.14). Catalysed by L-rhamnose isomerase / sugar isomerase: rhaI (EQG70_02440).
- L-Rhamnulose <=> L-Rhamnulose 1-phosphate. ATP + L-Rhamnulose <=> ADP + L-Rhamnulose 1-phosphate (R03014, EC 2.7.1.5). Catalysed by rhamnulokinase: EQG70_02450.
- (S)-Lactate <=> Pyruvate. (S)-Lactate + NAD+ <=> Pyruvate + NADH + H+ (R00703, EC 1.1.1.27). Catalysed by L-lactate dehydrogenase: EQG70_05310.
- (4R,7R)-4-Isopropenyl-7-methyl-2-oxo-oxepanone <=> (3R)-6-Hydroxy-3-isopropenyl-heptanoate. (4R,7R)-4-Isopropenyl-7-methyl-2-oxo-oxepanone + H2O <=> (3R)-6-Hydroxy-3-isopropenyl-heptanoate (R06390, EC 3.1.1.83). Catalysed by epsilon-lactone hydrolase: EQG70_17605.
- epsilon-Caprolactone <=> 6-Hydroxyhexanoic acid. epsilon-Caprolactone + H2O <=> 6-Hydroxyhexanoic acid (R03751, EC 3.1.1.83). Catalysed by epsilon-lactone hydrolase: EQG70_17605.
- N-Succinyl-LL-2,6-diaminoheptanedioate <=> LL-2,6-Diaminoheptanedioate. N-Succinyl-LL-2,6-diaminoheptanedioate + H2O <=> Succinate + LL-2,6-Diaminoheptanedioate (R02734, EC 3.5.1.18). Catalysed by succinyl-diaminopimelate desuccinylase: EQG70_06425.
- LL-2,6-Diaminoheptanedioate <=> meso-2,6-Diaminoheptanedioate (R02735, EC 5.1.1.7). Catalysed by diaminopimelate epimerase: EQG70_11745.
- meso-2,6-Diaminoheptanedioate <=> L-Lysine. meso-2,6-Diaminoheptanedioate <=> L-Lysine + CO2 (R00451, EC 4.1.1.20). Catalysed by diaminopimelate decarboxylase: lysA (EQG70_07055).
- Vanillate <=> 3,4-Dihydroxybenzoate. Vanillate + Oxygen + NADH + H+ <=> 3,4-Dihydroxybenzoate + NAD+ + H2O + Formaldehyde (R05274, EC 1.14.13.82). Catalysed by vanillate monooxygenase: EQG70_02565; vanillate monooxygenase ferredoxin subunit: EQG70_02570.
- Vanillate <=> 3,4-Dihydroxybenzoate. Vanillate + Tetrahydrofolate <=> 3,4-Dihydroxybenzoate + 5-Methyltetrahydrofolate (R10136, EC 2.1.1.341). Catalysed by vanillate/3-O-methylgallate O-demethylase: EQG70_16155.
- D-Fructose <=> D-Fructose 1-phosphate. Protein N(pi)-phospho-L-histidine + D-Fructose <=> Protein histidine + D-Fructose 1-phosphate (R03232, EC 2.7.1.202). Catalysed by fructose PTS system EIIBC or EIIC component: EQG70_13790.
- 2-Carboxy-2,5-dihydro-5-oxofuran-2-acetate <=> 3-Carboxy-cis,cis-muconate (R03307, EC 5.5.1.2). Catalysed by 3-carboxy-cis,cis-muconate cycloisomerase: EQG70_05745.
- 2-Carboxy-2,5-dihydro-5-oxofuran-2-acetate <=> 2-Oxo-2,3-dihydrofuran-5-acetate. 2-Carboxy-2,5-dihydro-5-oxofuran-2-acetate <=> 2-Oxo-2,3-dihydrofuran-5-acetate + CO2 (R03470, EC 4.1.1.44). Catalysed by 4-carboxymuconolactone decarboxylase: pcaC (EQG70_05755).
- D-Allose 6-phosphate <=> D-Allulose 6-phosphate (R09030, EC 5.3.1.6). Catalysed by ribose 5-phosphate isomerase B: EQG70_07920, EQG70_16765.
- (2E)-5-Methylhexa-2,4-dienoyl-CoA <=> 3-Hydroxy-5-methylhex-4-enoyl-CoA. (2E)-5-Methylhexa-2,4-dienoyl-CoA + H2O <=> 3-Hydroxy-5-methylhex-4-enoyl-CoA (R08093, EC 4.2.1.17). Catalysed by enoyl-CoA hydratase: EQG70_03125.
- 4-Hydroxyphenylglyoxylate <=> 4-Hydroxybenzaldehyde. 4-Hydroxyphenylglyoxylate <=> 4-Hydroxybenzaldehyde + CO2 (R02672, EC 4.1.1.7). Catalysed by benzoylformate decarboxylase: EQG70_03970.
- 2-Chloromaleylacetate <=> 2-Maleylacetate. 2-Chloromaleylacetate + NADH <=> 2-Maleylacetate + NAD+ + Cl- (R05355, EC 1.3.1.32). Catalysed by maleylacetate reductase: EQG70_02220.
- O-Phospho-L-serine <=> 3-Phosphonooxypyruvate. O-Phospho-L-serine + 2-Oxoglutarate <=> 3-Phosphonooxypyruvate + L-Glutamate (R04173, EC 2.6.1.52). Catalysed by phosphoserine aminotransferase: EQG70_13660.
- 2,3,4,5-Tetrahydrodipicolinate <=> (2S,4S)-4-Hydroxy-2,3,4,5-tetrahydrodipicolinate. 2,3,4,5-Tetrahydrodipicolinate + NAD+ + H2O <=> (2S,4S)-4-Hydroxy-2,3,4,5-tetrahydrodipicolinate + NADH + H+ (R04198, EC 1.17.1.8). Catalysed by 4-hydroxy-tetrahydrodipicolinate reductase: EQG70_11810.
- 2,3,4,5-Tetrahydrodipicolinate <=> (2S,4S)-4-Hydroxy-2,3,4,5-tetrahydrodipicolinate. 2,3,4,5-Tetrahydrodipicolinate + NADP+ + H2O <=> (2S,4S)-4-Hydroxy-2,3,4,5-tetrahydrodipicolinate + NADPH + H+ (R04199, EC 1.17.1.8). Catalysed by 4-hydroxy-tetrahydrodipicolinate reductase: EQG70_11810.
- Protoanemonin <=> cis-Acetylacrylate. Protoanemonin + H2O <=> cis-Acetylacrylate (R05510, EC 3.1.1.45). Catalysed by carboxymethylenebutenolidase: EQG70_02505, EQG70_17490.
- 2-Bromomaleylacetate <=> 2-Maleylacetate. 2-Bromomaleylacetate + NADH + H+ <=> 2-Maleylacetate + NAD+ + Bromide (R07781, EC 1.3.1.32). Catalysed by maleylacetate reductase: EQG70_02220.
- 2,3,4,5-Tetrahydrodipicolinate <=> N-Succinyl-2-L-amino-6-oxoheptanedioate. Succinyl-CoA + 2,3,4,5-Tetrahydrodipicolinate + H2O <=> CoA + N-Succinyl-2-L-amino-6-oxoheptanedioate (R04365, EC 2.3.1.117). Catalysed by 2,3,4,5-tetrahydropyridine-2,6-dicarboxylate N-succinyltransferase: dapD (EQG70_06420).
- N-Succinyl-LL-2,6-diaminoheptanedioate <=> N-Succinyl-2-L-amino-6-oxoheptanedioate. N-Succinyl-LL-2,6-diaminoheptanedioate + 2-Oxoglutarate <=> N-Succinyl-2-L-amino-6-oxoheptanedioate + L-Glutamate (R04475, EC 2.6.1.17). Catalysed by acetylornithine/N-succinyldiaminopimelate aminotransferase: EQG70_11610; N-succinyldiaminopimelate aminotransferase: EQG70_07570.
- cis-4-Carboxymethylenebut-2-en-4-olide <=> 2-Maleylacetate. cis-4-Carboxymethylenebut-2-en-4-olide + H2O <=> 2-Maleylacetate (R03893, EC 3.1.1.45). Catalysed by carboxymethylenebutenolidase: EQG70_02505, EQG70_17490.
- 3-Sulfocatechol <=> 2-Hydroxymuconate. 3-Sulfocatechol + Oxygen + H2O <=> 2-Hydroxymuconate + Sulfite (R07795, EC 1.13.11.2). Catalysed by catechol 2,3-dioxygenase: EQG70_17560; catechol 2,3-dioxygenase: EQG70_01130.
- Chloroacetaldehyde <=> Chloroacetic acid. Chloroacetaldehyde + NAD+ + H2O <=> Chloroacetic acid + NADH + H+ (R05286, EC 1.2.1.3). Catalysed by aldehyde dehydrogenase (NAD+): EQG70_08090.
- Chloroacetic acid <=> Glycolate. Chloroacetic acid + H2O <=> Glycolate + Hydrochloric acid (R05287, EC 3.8.1.2, 3.8.1.3). Catalysed by 2-haloacid dehalogenase: EQG70_02250, EQG70_04975; haloacetate dehalogenase: EQG70_16760.
- trans-3-Chloro-2-propene-1-ol <=> trans-3-Chloroallyl aldehyde. trans-3-Chloro-2-propene-1-ol + NAD+ <=> trans-3-Chloroallyl aldehyde + NADH + H+ (R05233, EC 1.1.1.1). Catalysed by alcohol dehydrogenase, propanol-preferring: adhP, EQG70_16005.
- trans-3-Chloroallyl aldehyde <=> trans-3-Chloroacrylic acid. trans-3-Chloroallyl aldehyde + H2O <=> trans-3-Chloroacrylic acid + 2 H+ (R05237, EC 1.2.1.3). Catalysed by aldehyde dehydrogenase (NAD+): EQG70_08090.
- cis-3-Chloro-2-propene-1-ol <=> cis-3-Chloroallyl aldehyde. cis-3-Chloro-2-propene-1-ol + NAD+ <=> cis-3-Chloroallyl aldehyde + NADH + H+ (R05234, EC 1.1.1.1). Catalysed by alcohol dehydrogenase, propanol-preferring: adhP, EQG70_16005.
- cis-3-Chloroallyl aldehyde <=> cis-3-Chloroacrylic acid. cis-3-Chloroallyl aldehyde + H2O <=> cis-3-Chloroacrylic acid + 2 H+ (R05238, EC 1.2.1.3). Catalysed by aldehyde dehydrogenase (NAD+): EQG70_08090.
- 3-Vinylcatechol <=> 2-Hydroxy-6-oxoocta-2,4,7-trienoate. 3-Vinylcatechol + Oxygen <=> 2-Hydroxy-6-oxoocta-2,4,7-trienoate (R05404, EC 1.13.11.2). Catalysed by catechol 2,3-dioxygenase: EQG70_17560; catechol 2,3-dioxygenase: EQG70_01130.
- 3-(3-Hydroxyphenyl)propanoic acid <=> 3-(2,3-Dihydroxyphenyl)propanoate. 3-(3-Hydroxyphenyl)propanoic acid + Oxygen + NADH + H+ <=> 3-(2,3-Dihydroxyphenyl)propanoate + H2O + NAD+ (R06786, EC 1.14.13.127). Catalysed by 3-(3-hydroxy-phenyl)propionate hydroxylase: EQG70_03430.
- Phenylpropanoate <=> cis-3-(Carboxy-ethyl)-3,5-cyclo-hexadiene-1,2-diol. Phenylpropanoate + Oxygen + NADH + H+ <=> cis-3-(Carboxy-ethyl)-3,5-cyclo-hexadiene-1,2-diol + NAD+ (R06782, EC 1.14.12.19). Catalysed by 3-phenylpropionate/trans-cinnamate dioxygenase ferredoxin component: EQG70_16580.
- 4-Chlorocatechol <=> 3-Chloro-cis,cis-muconate. 4-Chlorocatechol + Oxygen <=> 3-Chloro-cis,cis-muconate (R04258, EC 1.13.11.1). Catalysed by catechol 1,2-dioxygenase: catA.
- 4-Chlorocatechol <=> 5-Chloro-2-hydroxymuconic semialdehyde. 4-Chlorocatechol + Oxygen <=> 5-Chloro-2-hydroxymuconic semialdehyde (R05406, EC 1.13.11.2). Catalysed by catechol 2,3-dioxygenase: EQG70_17560; catechol 2,3-dioxygenase: EQG70_01130.
- cis-2-Chloro-4-carboxymethylenebut-2-en-1,4-olide <=> 2-Chloromaleylacetate. cis-2-Chloro-4-carboxymethylenebut-2-en-1,4-olide + H2O <=> 2-Chloromaleylacetate (R05511, EC 3.1.1.45). Catalysed by carboxymethylenebutenolidase: EQG70_02505, EQG70_17490.
- trans-4-Carboxymethylenebut-2-en-4-olide <=> 2-Maleylacetate. trans-4-Carboxymethylenebut-2-en-4-olide + H2O <=> 2-Maleylacetate (R06838, EC 3.1.1.45). Catalysed by carboxymethylenebutenolidase: EQG70_02505, EQG70_17490.
- (4S,7R)-4-Isopropenyl-7-methyl-2-oxo-oxepanone <=> (3S)-6-Hydroxy-3-isopropenyl-heptanoate. (4S,7R)-4-Isopropenyl-7-methyl-2-oxo-oxepanone + H2O <=> (3S)-6-Hydroxy-3-isopropenyl-heptanoate (R06392, EC 3.1.1.83). Catalysed by epsilon-lactone hydrolase: EQG70_17605.
- 2,5-Dichloro-carboxymethylenebut-2-en-4-olide <=> 2,5-Dichloro-4-oxohex-2-enedioate. 2,5-Dichloro-carboxymethylenebut-2-en-4-olide + H2O <=> 2,5-Dichloro-4-oxohex-2-enedioate (R06835, EC 3.1.1.45). Catalysed by carboxymethylenebutenolidase: EQG70_02505, EQG70_17490.
- 2,5-Dichloro-4-oxohex-2-enedioate <=> 2-Chloro-3-oxoadipate. 2,5-Dichloro-4-oxohex-2-enedioate + 2 NADH + 2 H+ <=> 2-Chloro-3-oxoadipate + Hydrochloric acid + 2 NAD+ (R06848, EC 1.3.1.32). Catalysed by maleylacetate reductase: EQG70_02220.
- 1-Hydroxymethylnaphthalene <=> 1-Naphthaldehyde. 1-Hydroxymethylnaphthalene + NAD+ <=> 1-Naphthaldehyde + NADH + H+ (R06917, EC 1.1.1.1). Catalysed by alcohol dehydrogenase, propanol-preferring: adhP, EQG70_16005.
- (2-Naphthyl)methanol <=> 2-Naphthaldehyde. (2-Naphthyl)methanol + NAD+ <=> 2-Naphthaldehyde + NADH + H+ (R06927, EC 1.1.1.1). Catalysed by alcohol dehydrogenase, propanol-preferring: adhP, EQG70_16005.
- 2-Phenylacetamide <=> Phenylacetic acid. 2-Phenylacetamide + H2O <=> Phenylacetic acid + Ammonia (R02540, EC 3.5.1.4). Catalysed by amidase: EQG70_00550, EQG70_02255, EQG70_14490.
- alpha-Oxo-benzeneacetic acid <=> Benzaldehyde. alpha-Oxo-benzeneacetic acid <=> Benzaldehyde + CO2 (R01764, EC 4.1.1.7). Catalysed by benzoylformate decarboxylase: EQG70_03970.
- Thiobenzamide <=> Thiobenzamide S-oxide. Thiobenzamide + Oxygen + NADPH + H+ <=> Thiobenzamide S-oxide + NADP+ + H2O (R07836, EC 1.14.13.-). Catalysed by monooxygenase: EQG70_02945.
- Thiobenzamide S-oxide <=> Thiobenzamide S,S-dioxide. Thiobenzamide S-oxide + NADPH + H+ + Oxygen <=> Thiobenzamide S,S-dioxide + NADP+ + H2O (R07837, EC 1.14.13.-). Catalysed by monooxygenase: EQG70_02945.
- Benzamide <=> Benzoate. Benzamide + H2O <=> Benzoate + Ammonia (R05590, EC 3.5.1.4). Catalysed by amidase: EQG70_00550, EQG70_02255, EQG70_14490.
- Trinitrotoluene <=> 4-Hydroxylamino-2,6-dinitrotoluene. Trinitrotoluene + 2 NADPH + 2 H+ <=> 4-Hydroxylamino-2,6-dinitrotoluene + 2 NADP+ + H2O (R08014, EC 1.-.-.-). Catalysed by N-ethylmaleimide reductase: EQG70_00445.
- Trinitrotoluene <=> 4-Hydroxylamino-2,6-dinitrotoluene. Trinitrotoluene + 2 NADH + 2 H+ <=> 4-Hydroxylamino-2,6-dinitrotoluene + 2 NAD+ + H2O (R08017, EC 1.-.-.-). Catalysed by N-ethylmaleimide reductase: EQG70_00445.
- Trinitrotoluene <=> 2-Hydroxylamino-4,6-dinitrotoluene. Trinitrotoluene + 2 NADH + 2 H+ <=> 2-Hydroxylamino-4,6-dinitrotoluene + 2 NAD+ + H2O (R08042, EC 1.-.-.-). Catalysed by N-ethylmaleimide reductase: EQG70_00445.
- 2-Fluorobenzoate <=> 2-Fluorocyclohexadiene-cis,cis-1,2-diol-1-carboxylate. 2-Fluorobenzoate + NADH + H+ + Oxygen <=> 2-Fluorocyclohexadiene-cis,cis-1,2-diol-1-carboxylate + NAD+ (R08100, EC 1.14.12.10). Catalysed by benzoate/toluate 1,2-dioxygenase subunit alpha: benA; benzoate/toluate 1,2-dioxygenase subunit beta: benB; benzoate/toluate 1,2-dioxygenase reductase component: EQG70_04350.
- 2-Fluorobenzoate <=> 6-Fluorocyclohexadiene-cis,cis-1,2-diol-1-carboxylate. 2-Fluorobenzoate + NADH + H+ + Oxygen <=> 6-Fluorocyclohexadiene-cis,cis-1,2-diol-1-carboxylate + NAD+ (R08101, EC 1.14.12.10). Catalysed by benzoate/toluate 1,2-dioxygenase subunit alpha: benA; benzoate/toluate 1,2-dioxygenase subunit beta: benB; benzoate/toluate 1,2-dioxygenase reductase component: EQG70_04350.
- 3-Fluorocatechol <=> 2-Fluoro-cis,cis-muconate. 3-Fluorocatechol + Oxygen <=> 2-Fluoro-cis,cis-muconate (R08114, EC 1.13.11.1). Catalysed by catechol 1,2-dioxygenase: catA.
- 5-Fluoromuconolactone <=> 2-Maleylacetate. 5-Fluoromuconolactone + H2O <=> 2-Maleylacetate + Hydrofluoric acid (R08120, EC 3.1.1.45). Catalysed by carboxymethylenebutenolidase: EQG70_02505, EQG70_17490.
- 4-Fluorocatechol <=> 3-Fluoro-cis,cis-muconate. 4-Fluorocatechol + Oxygen <=> 3-Fluoro-cis,cis-muconate (R08115, EC 1.13.11.1). Catalysed by catechol 1,2-dioxygenase: catA.
- 4-Fluoromuconolactone <=> 2-Maleylacetate. 4-Fluoromuconolactone + H2O <=> 2-Maleylacetate + Hydrofluoric acid (R08121, EC 3.1.1.45). Catalysed by carboxymethylenebutenolidase: EQG70_02505, EQG70_17490.
- 3-Fluorobenzoate <=> 3-Fluorocyclohexadiene-cis,cis-1,2-diol-1-carboxylate. 3-Fluorobenzoate + NADH + Oxygen + H+ <=> 3-Fluorocyclohexadiene-cis,cis-1,2-diol-1-carboxylate + NAD+ (R08108, EC 1.14.12.10). Catalysed by benzoate/toluate 1,2-dioxygenase subunit alpha: benA; benzoate/toluate 1,2-dioxygenase subunit beta: benB; benzoate/toluate 1,2-dioxygenase reductase component: EQG70_04350.
- 3-Fluorocyclohexadiene-cis,cis-1,2-diol-1-carboxylate <=> 3-Fluorocatechol. 3-Fluorocyclohexadiene-cis,cis-1,2-diol-1-carboxylate + NAD+ <=> 3-Fluorocatechol + NADH + CO2 + H+ (R08111, EC 1.3.1.25). Catalysed by dihydroxycyclohexadiene carboxylate dehydrogenase: EQG70_04345.
- 3-Fluorobenzoate <=> 5-Fluorocyclohexadiene-cis,cis-1,2-diol-1-carboxylate. 3-Fluorobenzoate + NADH + H+ + Oxygen <=> 5-Fluorocyclohexadiene-cis,cis-1,2-diol-1-carboxylate + NAD+ (R08109, EC 1.14.12.10). Catalysed by benzoate/toluate 1,2-dioxygenase subunit alpha: benA; benzoate/toluate 1,2-dioxygenase subunit beta: benB; benzoate/toluate 1,2-dioxygenase reductase component: EQG70_04350.
- 5-Fluorocyclohexadiene-cis,cis-1,2-diol-1-carboxylate <=> 4-Fluorocatechol. 5-Fluorocyclohexadiene-cis,cis-1,2-diol-1-carboxylate + NAD+ <=> 4-Fluorocatechol + NADH + CO2 + H+ (R08112, EC 1.3.1.25). Catalysed by dihydroxycyclohexadiene carboxylate dehydrogenase: EQG70_04345.
- 4-Fluorobenzoate <=> 4-Fluorocyclohexadiene-cis,cis-1,2-diol-1-carboxylate. 4-Fluorobenzoate + NADH + H+ + Oxygen <=> 4-Fluorocyclohexadiene-cis,cis-1,2-diol-1-carboxylate + NAD+ (R08110, EC 1.14.12.10). Catalysed by benzoate/toluate 1,2-dioxygenase subunit alpha: benA; benzoate/toluate 1,2-dioxygenase subunit beta: benB; benzoate/toluate 1,2-dioxygenase reductase component: EQG70_04350.
- 4-Fluorocyclohexadiene-cis,cis-1,2-diol-1-carboxylate <=> 4-Fluorocatechol. 4-Fluorocyclohexadiene-cis,cis-1,2-diol-1-carboxylate + NAD+ <=> 4-Fluorocatechol + NADH + CO2 + H+ (R08113, EC 1.3.1.25). Catalysed by dihydroxycyclohexadiene carboxylate dehydrogenase: EQG70_04345.
- Tetrachlorocatechol <=> Tetrachloro-cis,cis-muconate. Tetrachlorocatechol + Oxygen <=> Tetrachloro-cis,cis-muconate (R09134, EC 1.13.11.1). Catalysed by catechol 1,2-dioxygenase: catA.
- 2,3,5-Trichlorodienelactone <=> 2,3,5-Trichloromaleylacetate. 2,3,5-Trichlorodienelactone + H2O <=> 2,3,5-Trichloromaleylacetate (R09136, EC 3.1.1.45). Catalysed by carboxymethylenebutenolidase: EQG70_02505, EQG70_17490.
- 2,3,5-Trichloromaleylacetate <=> 2,4-Dichloro-3-oxoadipate. 2,3,5-Trichloromaleylacetate + 2 NADH + 2 H+ <=> 2,4-Dichloro-3-oxoadipate + 2 NAD+ + Hydrochloric acid (R09137, EC 1.3.1.32). Catalysed by maleylacetate reductase: EQG70_02220.
- 2,3,5-Trichloromaleylacetate <=> 2,4-Dichloro-3-oxoadipate. 2,3,5-Trichloromaleylacetate + 2 NADPH + 2 H+ <=> 2,4-Dichloro-3-oxoadipate + 2 NADP+ + Hydrochloric acid (R09138, EC 1.3.1.32). Catalysed by maleylacetate reductase: EQG70_02220.
- 3-Chloro-2-methyldienelactone <=> 3-Chloro-2-methylmaleylacetate. 3-Chloro-2-methyldienelactone + H2O <=> 3-Chloro-2-methylmaleylacetate (R09220, EC 3.1.1.45). Catalysed by carboxymethylenebutenolidase: EQG70_02505, EQG70_17490.
- 2-Chloro-5-methyl-cis-dienelactone <=> 2-Chloro-5-methylmaleylacetate. 2-Chloro-5-methyl-cis-dienelactone + H2O <=> 2-Chloro-5-methylmaleylacetate (R09222, EC 3.1.1.45). Catalysed by carboxymethylenebutenolidase: EQG70_02505, EQG70_17490.
- 2-Chloro-5-methylmaleylacetate <=> 5-Methylmaleylacetate. 2-Chloro-5-methylmaleylacetate + NADH + H+ <=> 5-Methylmaleylacetate + NAD+ + Hydrochloric acid (R09223, EC 1.3.1.32). Catalysed by maleylacetate reductase: EQG70_02220.
- 5-Methylmaleylacetate <=> 2-Methyl-3-oxoadipate. 5-Methylmaleylacetate + NADH + H+ <=> 2-Methyl-3-oxoadipate + NAD+ (R09224, EC 1.3.1.32). Catalysed by maleylacetate reductase: EQG70_02220.
- 3-O-Methylgallate <=> 2-Pyrone-4,6-dicarboxylate. 3-O-Methylgallate + Oxygen <=> 2-Pyrone-4,6-dicarboxylate + Methanol (R04280, EC 1.13.11.8). Catalysed by protocatechuate 4,5-dioxygenase, beta chain: EQG70_17000.
- 3-O-Methylgallate <=> Gallate. 3-O-Methylgallate + Tetrahydrofolate <=> Gallate + 5-Methyltetrahydrofolate (R09271, EC 2.1.1.341). Catalysed by vanillate/3-O-methylgallate O-demethylase: EQG70_16155.
- Gallate <=> (1E)-4-Oxobut-1-ene-1,2,4-tricarboxylate. Gallate + Oxygen <=> (1E)-4-Oxobut-1-ene-1,2,4-tricarboxylate (R09565, EC 1.13.11.8). Catalysed by protocatechuate 4,5-dioxygenase, beta chain: EQG70_17000.
- 3-O-Methylgallate <=> 4-Carboxy-2-hydroxy-6-methoxy-6-oxohexa-2,4-dienoate. 3-O-Methylgallate + Oxygen <=> 4-Carboxy-2-hydroxy-6-methoxy-6-oxohexa-2,4-dienoate (R09272, EC 1.13.11.8). Catalysed by protocatechuate 4,5-dioxygenase, beta chain: EQG70_17000.
- 1D-chiro-Inositol <=> 1-Keto-D-chiro-inositol. 1D-chiro-Inositol + NAD+ <=> 1-Keto-D-chiro-inositol + NADH + H+ (R09951, EC 1.1.1.369). Catalysed by myo-inositol 2-dehydrogenase / D-chiro-inositol 1-dehydrogenase: iolG, EQG70_02245, EQG70_10670, EQG70_13500, EQG70_13555.
- Methanesulfonic acid <=> Sulfite. Methanesulfonic acid + Reduced FMN + Oxygen <=> FMN + Sulfite + H2O + Formaldehyde (R10206, EC 1.14.14.34, 1.14.14.5). Catalysed by FMN reductase: EQG70_02880.
- Guanidine <=> Carboxyguanidine. ATP + Guanidine + HCO3- <=> ADP + Orthophosphate + Carboxyguanidine (R13626, EC 6.3.4.26). Catalysed by urea/guanidine carboxylase: EQG70_16920.

## Other genes on the map
- EQG70_03895: 2Fe-2S iron-sulfur cluster binding domain-containing protein [K04755]
- EQG70_08700: 2Fe-2S iron-sulfur cluster binding domain-containing protein [K04755]

Name of this pathway: Microbial metabolism in diverse environments - Kocuria rosea
KEGG pathway krs01120

## Modules complete in this genome
- Pentose phosphate pathway (Pentose phosphate cycle) (M00004)
- Pentose phosphate pathway, oxidative phase, glucose-6P => ribulose-5P (M00006)
- Pentose phosphate pathway, non-oxidative phase, fructose-6P => ribose-5P (M00007)
- Dissimilatory nitrate reduction, nitrate => ammonia (M00530)
- Benzoate degradation, benzoate => catechol / methylbenzoate => methylcatechol (M00551)
- Phosphate acetyltransferase-acetate kinase pathway, acetyl-CoA => acetate (M00579)
- CAM (Crassulacean acid metabolism), dark (M00168)
- Methylcitrate cycle (M00982)

## Related pathways
- Glycolysis / Gluconeogenesis; Citrate cycle (TCA cycle); Pentose phosphate pathway; Fructose and mannose metabolism; Ascorbate and aldarate metabolism; Purine metabolism; Glycine, serine and threonine metabolism; Lysine biosynthesis; Lysine degradation; Tyrosine metabolism; Phenylalanine metabolism; Chlorocyclohexane and chlorobenzene degradation; Benzoate degradation; Fluorobenzoate degradation; Inositol phosphate metabolism; Pyruvate metabolism; Xylene degradation; Toluene degradation; Polycyclic aromatic hydrocarbon degradation; Chloroalkane and chloroalkene degradation; Naphthalene degradation; Aminobenzoate degradation; Glyoxylate and dicarboxylate metabolism; Nitrotoluene degradation; Styrene degradation; Methane metabolism; Vitamin B6 metabolism; Nicotinate and nicotinamide metabolism; Atrazine degradation; Limonene degradation; Pinene, camphor and geraniol degradation; Nitrogen metabolism; Sulfur metabolism; Caprolactam degradation
